workspaceWorkingMsiModel25Aug (franciscozorrilla/Chalmers-iGEM2018): Autophagy - other
Organism: an organism or community that the file does not name
8 reactions and 2 genes.

- ATP + 1-phosphatidyl-1D-myo-inositol (1-16:0, 2-16:1) → ADP + H+ + 1-phosphatidyl-1D-myo-inositol 3-phosphate (1-16:0, 2-16:1) in the system. phosphatidylinositol 3-kinase (1-16:0, 2-16:1), vacuolar membrane (EC 2.7.1.137, 2.7.11.1), encoded by KQC45509.1 and KQC42336.1. Reaction included by getModelFromHomology
- ATP + 1-phosphatidyl-1D-myo-inositol (1-16:1, 2-16:1) → ADP + H+ + 1-phosphatidyl-1D-myo-inositol 3-phosphate (1-16:1, 2-16:1) in the system. phosphatidylinositol 3-kinase (1-16:1, 2-16:1), vacuolar membrane (EC 2.7.1.137, 2.7.11.1), encoded by KQC45509.1 and KQC42336.1. Reaction included by getModelFromHomology
- ATP + 1-phosphatidyl-1D-myo-inositol (1-18:0, 2-16:1) → ADP + H+ + 1-phosphatidyl-1D-myo-inositol 3-phosphate (1-18:0, 2-16:1) in the system. phosphatidylinositol 3-kinase (1-18:0, 2-16:1), vacuolar membrane (EC 2.7.1.137, 2.7.11.1), encoded by KQC45509.1 and KQC42336.1. Reaction included by getModelFromHomology
- ATP + 1-phosphatidyl-1D-myo-inositol (1-18:1, 2-16:1) → ADP + H+ + 1-phosphatidyl-1D-myo-inositol 3-phosphate (1-18:1, 2-16:1) in the system. phosphatidylinositol 3-kinase (1-18:1, 2-16:1), vacuolar membrane (EC 2.7.1.137, 2.7.11.1), encoded by KQC45509.1 and KQC42336.1. Reaction included by getModelFromHomology
- ATP + 1-phosphatidyl-1D-myo-inositol (1-16:0, 2-18:1) → ADP + H+ + 1-phosphatidyl-1D-myo-inositol 3-phosphate (1-16:0, 2-18:1) in the system. phosphatidylinositol 3-kinase (1-16:0, 2-18:1), vacuolar membrane (EC 2.7.1.137, 2.7.11.1), encoded by KQC45509.1 and KQC42336.1. Reaction included by getModelFromHomology
- ATP + 1-phosphatidyl-1D-myo-inositol (1-16:1, 2-18:1) → ADP + H+ + 1-phosphatidyl-1D-myo-inositol 3-phosphate (1-16:1, 2-18:1) in the system. phosphatidylinositol 3-kinase (1-16:1, 2-18:1), vacuolar membrane (EC 2.7.1.137, 2.7.11.1), encoded by KQC45509.1 and KQC42336.1. Reaction included by getModelFromHomology
- ATP + 1-phosphatidyl-1D-myo-inositol (1-18:0, 2-18:1) → ADP + H+ + 1-phosphatidyl-1D-myo-inositol 3-phosphate (1-18:0, 2-18:1) in the system. phosphatidylinositol 3-kinase (1-18:0, 2-18:1), vacuolar membrane (EC 2.7.1.137, 2.7.11.1), encoded by KQC45509.1 and KQC42336.1. Reaction included by getModelFromHomology
- ATP + 1-phosphatidyl-1D-myo-inositol (1-18:1, 2-18:1) → ADP + H+ + 1-phosphatidyl-1D-myo-inositol 3-phosphate (1-18:1, 2-18:1) in the system. phosphatidylinositol 3-kinase (1-18:1, 2-18:1), vacuolar membrane (EC 2.7.1.137, 2.7.11.1), encoded by KQC45509.1 and KQC42336.1. Reaction included by getModelFromHomology